Pathway: Methane metabolism - Amycolatopsis sp. AA4
KEGG pathway amyc00680
Organism: Amycolatopsis sp. AA4 (Prokaryotes > Bacteria > Actinomycetota > Amycolatopsis)
Genes are placed on KEGG's reference pathway by orthology. The organism may not use every step.
Class: Metabolism > Energy metabolism

Serine biosynthesis, glycerate-3P => serine (module M00020, complete in this genome)
Step 1: 3-Phospho-D-glycerate => 3-Phosphonooxypyruvate. 3-Phospho-D-glycerate + NAD+ <=> 3-Phosphonooxypyruvate + NADH + H+ (R01513, EC 1.1.1.95). Catalysed by D-3-phosphoglycerate dehydrogenase / 2-oxoglutarate reductase: CU254_06920, CU254_36080.
Step 2: 3-Phosphonooxypyruvate => O-Phospho-L-serine. O-Phospho-L-serine + 2-Oxoglutarate <=> 3-Phosphonooxypyruvate + L-Glutamate (R04173, EC 2.6.1.52). Catalysed by phosphoserine aminotransferase: CU254_35080.
Step 3: O-Phospho-L-serine => L-Serine. O-Phospho-L-serine + H2O <=> L-Serine + Orthophosphate (R00582, EC 3.1.3.3). Catalysed by phosphoserine phosphatase: serB (CU254_31095).

F420 biosynthesis, archaea (module M00378, partly present)
Step 1: 5-Amino-6-(1-D-ribitylamino)uracil => 5-Amino-5-(4-hydroxybenzyl)-6-(D-ribitylimino)-5,6-dihydrouracil. 5-Amino-6-(1-D-ribitylamino)uracil + L-Tyrosine + S-Adenosyl-L-methionine <=> 5-Amino-5-(4-hydroxybenzyl)-6-(D-ribitylimino)-5,6-dihydrouracil + Iminoglycine + L-Methionine + 5'-Deoxyadenosine (R12161, EC 2.5.1.147). Catalysed by FO synthase: fbiC (CU254_27985).
Step 2: 5-Amino-5-(4-hydroxybenzyl)-6-(D-ribitylimino)-5,6-dihydrouracil => 7,8-Didemethyl-8-hydroxy-5-deazariboflavin. 5-Amino-5-(4-hydroxybenzyl)-6-(D-ribitylimino)-5,6-dihydrouracil + S-Adenosyl-L-methionine <=> 7,8-Didemethyl-8-hydroxy-5-deazariboflavin + Ammonia + L-Methionine + 5'-Deoxyadenosine (R12162, EC 4.3.1.32). Catalysed by FO synthase: fbiC.
Step 3: New starting compound: (2S)-2-Phospholactate => (2S)-Lactyl-2-diphospho-5'-guanosine. (2S)-2-Phospholactate + GTP <=> (2S)-Lactyl-2-diphospho-5'-guanosine + Diphosphate (R09397, EC 2.7.7.68). Catalysed by 2-phospho-L-lactate/phosphoenolpyruvate guanylyltransferase: cofC (CU254_07045).
Step 4: (2S)-Lactyl-2-diphospho-5'-guanosine + 7,8-Didemethyl-8-hydroxy-5-deazariboflavin => Coenzyme F420-0. 7,8-Didemethyl-8-hydroxy-5-deazariboflavin + (2S)-Lactyl-2-diphospho-5'-guanosine <=> Coenzyme F420-0 + GMP (R09398, EC 2.7.8.28). Catalysed by LPPG:FO 2-phospho-L-lactate transferase: CU254_03585.
Step 5: Coenzyme F420-0 => Coenzyme F420-1. Coenzyme F420-0 + GTP + L-Glutamate <=> Coenzyme F420-1 + GDP + Orthophosphate (R09399, EC 6.3.2.31). Catalysed by dehydro coenzyme F420 reductase / coenzyme F420-0:L-glutamate ligase / coenzyme F420-1:gamma-L-glutamate ligase: CU254_03580.
Step 6: Coenzyme F420-1 => Coenzyme F420. Coenzyme F420-1 + GTP + L-Glutamate <=> Coenzyme F420 + GDP + Orthophosphate (R09400, EC 6.3.2.34). Catalysed by dehydro coenzyme F420 reductase / coenzyme F420-0:L-glutamate ligase / coenzyme F420-1:gamma-L-glutamate ligase: CU254_03580.

Formaldehyde assimilation, ribulose monophosphate pathway (module M00345, partly present)
Step 1: D-Ribulose 5-phosphate + Formaldehyde => D-arabino-Hex-3-ulose 6-phosphate. Reaction R05338. No gene is listed for this step.
Step 2: D-arabino-Hex-3-ulose 6-phosphate => D-Fructose 6-phosphate. Reaction R05339. No gene is listed for this step.
Step 3: D-Fructose 6-phosphate => D-Fructose 1,6-bisphosphate. ATP + D-Fructose 6-phosphate <=> ADP + D-Fructose 1,6-bisphosphate (R00756, EC 2.7.1.11). Catalysed by ATP-dependent phosphofructokinase / diphosphate-dependent phosphofructokinase: CU254_10110.
Step 4: D-Fructose 1,6-bisphosphate <=> D-Glyceraldehyde 3-phosphate. D-Fructose 1,6-bisphosphate <=> Glycerone phosphate + D-Glyceraldehyde 3-phosphate (R01068, EC 4.1.2.13). Catalysed by fructose-bisphosphate aldolase, class II: CU254_38050, CU254_16375.

Further reactions
- Glycine => L-Serine. 5,10-Methylenetetrahydrofolate + Glycine + H2O <=> Tetrahydrofolate + L-Serine (R00945, EC 2.1.2.1). Catalysed by glycine hydroxymethyltransferase: CU254_07400, glyA (CU254_36440).
- 2-Phospho-D-glycerate <=> Phosphoenolpyruvate. 2-Phospho-D-glycerate <=> Phosphoenolpyruvate + H2O (R00658, EC 4.2.1.11). Catalysed by enolase 1/2/3: CU254_33630, CU254_13725.
- Oxaloacetate => (S)-Malate. (S)-Malate + NAD+ <=> Oxaloacetate + NADH + H+ (R00342, EC 1.1.1.37). Catalysed by malate dehydrogenase: CU254_19595.
- L-Malyl-CoA => Glyoxylate. L-Malyl-CoA <=> Acetyl-CoA + Glyoxylate (R00473, EC 4.1.3.24). Catalysed by malyl-CoA/(S)-citramalyl-CoA lyase: CU254_39710.
- 5,10-Methylenetetrahydromethanopterin => 5-Methyl-5,6,7,8-tetrahydromethanopterin. 5,10-Methylenetetrahydromethanopterin + Reduced coenzyme F420 <=> 5-Methyl-5,6,7,8-tetrahydromethanopterin + Coenzyme F420 (R04464, EC 1.5.98.2). Catalysed by 5,10-methylenetetrahydromethanopterin reductase: CU254_15235, CU254_17055.
- Acetate <=> Acetyl-CoA. ATP + Acetate + CoA <=> AMP + Diphosphate + Acetyl-CoA (R00235, EC 6.2.1.1). Catalysed by acetyl-CoA synthetase: acs (CU254_36680), CU254_20275, CU254_14445.
- (2R)-O-Phospho-3-sulfolactate => (2R)-3-Sulfolactate. (2R)-O-Phospho-3-sulfolactate + H2O <=> (2R)-3-Sulfolactate + Orthophosphate (R05789, EC 3.1.3.71). Catalysed by 2-phosphosulfolactate phosphatase: CU254_27525.
- (2R)-3-Sulfolactate => 3-Sulfopyruvate. (2R)-3-Sulfolactate + NAD+ <=> 3-Sulfopyruvate + NADH + H+ (R07136, EC 1.1.1.37). Catalysed by malate dehydrogenase: CU254_19595.
- D-Fructose 1,6-bisphosphate => D-Fructose 6-phosphate. D-Fructose 1,6-bisphosphate + H2O <=> D-Fructose 6-phosphate + Orthophosphate (R00762, EC 3.1.3.11). Catalysed by fructose-1,6-bisphosphatase II: glpX (CU254_32845).
- L-Serine => 5,10-Methylenetetrahydromethanopterin. L-Serine + 5,6,7,8-Tetrahydromethanopterin <=> 5,10-Methylenetetrahydromethanopterin + Glycine + H2O (R09099, EC 2.1.2.1). Catalysed by glycine hydroxymethyltransferase: CU254_07400, glyA.
- 2-Phospho-D-glycerate <=> 3-Phospho-D-glycerate (R01518, EC 5.4.2.11). Catalysed by 2,3-bisphosphoglycerate-dependent phosphoglycerate mutase: CU254_01025.
- Phosphoenolpyruvate => Enolpyruvoyl-2-diphospho-5'-guanosine. Phosphoenolpyruvate + GTP <=> Enolpyruvoyl-2-diphospho-5'-guanosine + Diphosphate (R12646, EC 2.7.7.105). Catalysed by 2-phospho-L-lactate/phosphoenolpyruvate guanylyltransferase: cofC.
- Enolpyruvoyl-2-diphospho-5'-guanosine + 7,8-Didemethyl-8-hydroxy-5-deazariboflavin => Dehydro coenzyme F420-0. Enolpyruvoyl-2-diphospho-5'-guanosine + 7,8-Didemethyl-8-hydroxy-5-deazariboflavin <=> GMP + Dehydro coenzyme F420-0 (R12648, EC 2.7.8.28). Catalysed by LPPG:FO 2-phospho-L-lactate transferase: CU254_03585.
- Dehydro coenzyme F420-0 => Coenzyme F420-0. Coenzyme F420-0 + FMN <=> Dehydro coenzyme F420-0 + Reduced FMN (R12720, EC 1.3.8.17). Catalysed by dehydro coenzyme F420 reductase / coenzyme F420-0:L-glutamate ligase / coenzyme F420-1:gamma-L-glutamate ligase: CU254_03580.
- Formate => CO2. Formate + NAD+ <=> H+ + CO2 + NADH (R00519, EC 1.17.1.9). Catalysed by formate dehydrogenase major subunit: CU254_23615, CU254_23620; formate dehydrogenase iron-sulfur subunit: CU254_23610.
- S-(Hydroxymethyl)glutathione => S-Formylglutathione. S-(Hydroxymethyl)glutathione + NAD+ <=> S-Formylglutathione + NADH + H+ (R06983, EC 1.1.1.284). Catalysed by S-(hydroxymethyl)glutathione dehydrogenase / alcohol dehydrogenase: CU254_22055.

Modules complete in this genome
- Serine biosynthesis, glycerate-3P => serine (M00020)
